867_or_mb1_mdr_rdr_dp_mb2_lib_bz_fix (JorgeAEP/JorgeEspejel_MasterThesis): Lipid Metabolism
Organism: an organism or community that the file does not name
7 reactions and 2 genes.
The model file names no subsystems; reactions are grouped by the subsystem or pathway that their identifiers have in BiGG, VMH, KEGG or MetaCyc, so a group may be only a fragment of its pathway.

1. 3R-3-Hydroxybutanoyl-acyl-carrier-protein hydro-lyase (3HACPH)
   R-3-Hydroxybutanoyl-acyl-carrier protein ⇌ But-2-enoyl-[acyl-carrier protein] + H2O  (cytosol)

2. 3R-3-Hydroxybutanoyl-acyl-carrier protein NADP oxidoreductase (3HOXTPP)
   NADP+ + R-3-Hydroxybutanoyl-acyl-carrier protein ⇌ Acetoacetyl-ACP + H+ + NADPH  (cytosol)
   Genes: NKCLLO_03060

3. 3-Methyl-2-oxopentanoate:lipoamide oxidoreductase(decarboxylating and acceptor-2-methylpropanoylating) (3M2OPLOXRD), EC 1.2.4.4
   (S)-3-Methyl-2-oxopentanoate + H+ + Lipoamide → S-(2-Methylbutanoyl)-dihydrolipoamide + CO2  (cytosol)
   MetaNetX MNXR94911

4. S-2-methylbutanoyl-CoA enzyme N6-dihydrolipoyllysine (BKDC1)
   S-(2-Methylbutanoyl)-dihydrolipoamide + CoA ⇌ 2-Methylbutanoyl-CoA + Dihydrolipoamide  (cytosol)
   Genes: NKCLLO_01811

5. 2-methylpropanoyl-CoA enzyme N6-dihydrolipoyllysine (AT_MBD2)
   Dihydrolipoamide + Isobutyryl-CoA ⇌ S-(2-Methylpropanoyl)-dihydrolipoamide + CoA + H+  (cytosol)
   Genes: NKCLLO_01811

6. Glycerate kinase (GLYCK_1)
   ATP + (R)-Glycerate → 3-Phospho-D-glycerate + ADP + H+  (cytosol)

7. Tetradecanoyl-ACP acyl-carrier-protein transferase (TDACPT)
   CoA + Myristoyl-ACP (n-C14:0ACP) ⇌ Acyl carrier protein + Tetradecanoyl-CoA (n-C14:0CoA)  (cytosol)